3,8-divinyl-chlorophyllide a biosynthesis II (anaerobic) in an organism or community that the file does not name
Subsystem of Model Exported from COBRA Toolbox (sybirg/S12_gem), a genome-scale metabolic model of an organism or community that the file does not name. It holds 3 reactions and 3 genes.

- ATP + Mg2+ + protoporphyrin IX + H2O → ADP + Mg-protoporphyrin + 3 H+ + phosphate in the unknownCompartment1. magnesium chelatase, encoded by RPPX_RS20850.
- 4 H+ + uroporphyrinogen-III → 4 CO2 + coproporphyrinogen III in the unknownCompartment1. uroporphyrinogen-III decarboxylase;uroporphyrinogen decarboxylase;uroporphyrinogen III decarboxylase, encoded by RPPX_RS11135.
- coproporphyrinogen III + 2 S-Adenosyl-L-methionine → 2 CO2 + 2 5'-deoxyadenosine + 2 L-methionine + protoporphyrinogen IX in the unknownCompartment1. coproporphyrinogen dehydrogenase;coproporphyrinogen III dehydrogenase, encoded by RPPX_RS01415.

Genes: RPPX_RS20850, RPPX_RS01415, RPPX_RS11135